Mismatch repair - Streptococcus gallolyticus subsp. gallolyticus ATCC BAA-2069
KEGG pathway sgg03430
Organism: Streptococcus gallolyticus subsp. gallolyticus ATCC BAA-2069 (Prokaryotes > Bacteria > Bacilli > Streptococcus)
Genes are placed on KEGG's reference pathway by orthology. The organism may not use every step.
Only part of this genome's gene assignments is listed here.
Class: Genetic Information Processing > Replication and repair

Genes:
- ligA (SGGBAA2069_c07510): DNA ligase (NAD+) [K01972; EC 6.5.1.2]
- dnaE (SGGBAA2069_c09630): DNA polymerase III subunit alpha [K02337; EC 2.7.7.7]
- dnaN (SGGBAA2069_c00020): DNA polymerase III subunit beta [K02338; EC 2.7.7.7]
- holA (SGGBAA2069_c06130): DNA polymerase III subunit delta [K02340; EC 2.7.7.7]
- holB (SGGBAA2069_c17120): DNA polymerase III subunit delta' [K02341; EC 2.7.7.7]
- dnaQ (SGGBAA2069_c19210): DNA polymerase III subunit epsilon [K02342; EC 2.7.7.7]
- dnaX (SGGBAA2069_c07370): DNA polymerase III subunit gamma/tau [K02343; EC 2.7.7.7]
- mutS (SGGBAA2069_c21970): DNA mismatch repair protein MutS [K03555]
- mutL (SGGBAA2069_c21960): DNA mismatch repair protein MutL [K03572]
- xseA (SGGBAA2069_c05700): exodeoxyribonuclease VII large subunit [K03601; EC 3.1.11.6]
- xseB (SGGBAA2069_c05710): exodeoxyribonuclease VII small subunit [K03602; EC 3.1.11.6]
- pcrA1 (SGGBAA2069_c11770): DNA helicase II / ATP-dependent DNA helicase PcrA [K03657; EC 5.6.2.4]
- polC (SGGBAA2069_c02250): DNA polymerase III subunit alpha, Gram-positive type [K03763; EC 2.7.7.7]
- mutS2 (SGGBAA2069_c18900): DNA mismatch repair protein MutS2 [K07456]
- recJ (SGGBAA2069_c07860): single-stranded-DNA-specific exonuclease [K07462; EC 3.1.-.-]
